Lysine biosynthesis in an organism or community that the file does not name
Subsystem of Methylocella (SergioBordel/ModelsMethanotrophs), a genome-scale metabolic model of an organism or community that the file does not name. It holds 8 reactions and 5 genes.
The model file names no subsystems; reactions are grouped by the subsystem or pathway that their identifiers have in BiGG, VMH, KEGG or MetaCyc, so a group may be only a fragment of its pathway.

reaction | equation | compartment | EC | gene rule | PMID
rxn03012_c0: rxn03012 | L-2-Amino-6-oxopimelate ⇌ H2O + H+ + tetrahydrodipicolinate | cytosol_0 | 3.5.99.- | - | -
rxn03031_c0: Succinyl CoA 2 3 4 5 tetrahydropyridine 2 6 dicarboxylate N succinyltransferase | CoA + N-Succinyl-L-2-amino-6-oxopimelate ⇌ H2O + Succinyl-CoA + tetrahydrodipicolinate | cytosol_0 | 2.3.1.117 | - | -
rxn00202_c0: acetyl CoA 2 oxoglutarate C acetyltransferase thioester hydrolysing carboxymethyl forming | H2O + Acetyl-CoA + 2-Oxoglutarate → CoA + H+ + Homocitrate | cytosol_0 | 2.3.3.14, 4.1.3.21 | 6666666_._455589_._peg_._4178 | -
rxn01973_c0: N-Succinyl-LL-2,6-diaminoheptanedioate amidohydrolase | H2O + N-Succinyl-L-2,6-diaminopimelate ⇌ Succinate + LL-2,6-Diaminopimelate | cytosol_0 | 3.5.1.18 | 6666666_._455589_._peg_._1189 | -
rxn01974_c0: LL-2,6-Diaminoheptanedioate 2-epimerase | LL-2,6-Diaminopimelate ⇌ meso-2,6-Diaminopimelate | cytosol_0 | 5.1.1.7 | 6666666_._455589_._peg_._2150 | -
rxn02011_c0: UDP N acetylmuramoyl L alanyl D glutamate L meso 2 6 diaminoheptanedioate gamma ligase ADP forming | ATP + meso-2,6-Diaminopimelate + UDP-N-acetylmuramoyl-L-alanyl-D-glutamate → ADP + Phosphate + H+ + UDP-N-acetylmuramoyl-L-alanyl-D-gamma-glutamyl-meso-2-6-diaminopimelate | cytosol_0 | 6.3.2.13 | 6666666_._455589_._peg_._4019 | -
rxn03164_c0: UDP N acetylmuramoyl L alanyl D glutamyl meso 2 6 diaminoheptanedioate D alanyl D alanine ligaseADP forming | ATP + Ala-Ala + UDP-N-acetylmuramoyl-L-alanyl-D-gamma-glutamyl-meso-2-6-diaminopimelate → ADP + Phosphate + H+ + UDP-N-acetylmuramoyl-L-alanyl-D-glutamyl-6-carboxy-L-lysyl-D-alanyl- D-alanine | cytosol_0 | 6.3.2.10, 6.3.2.15 | - | -
rxn00313_c0: meso 2 6 diaminoheptanedioate carboxy lyase L lysine forming | H+ + meso-2,6-Diaminopimelate → CO2 + L-Lysine | cytosol_0 | 4.1.1.20 | 6666666_._455589_._peg_._4401 | -